One subsystem of SGB_006 (petemeng/metagenomics-best-practices), a genome-scale metabolic model of an organism or community that the file does not name: 5 reactions and 3 genes.

1. protoheme ferro-lyase (protoporphyrin-forming), EC 4.98.1.1
   Fe2+ + Protoporphyrin <-> 2 H+ + Heme  (cytosol)
   Genes: SGB_006__k141_28838_11

2. Uroporphyrinogen-III carboxy-lyase, EC 4.1.1.37
   4 H+ + UroporphyrinogenIII -> 4 CO2 + CoproporphyrinogenIII  (cytosol)
   Genes: SGB_006__k141_34136_1

3. Coproporphyrinogen:oxygen oxidoreductase(decarboxylating), EC 1.3.3.3
   2 H+ + O2 + CoproporphyrinogenIII -> 2 H2O + 2 CO2 + ProtoporphyrinogenIX  (cytosol)
   Genes: SGB_006__k141_14768_6

4. coproporphyrinogen oxidase, EC 1.3.3.3
   2 H+ + 2 O2 + CoproporphyrinogenIII -> 2 CO2 + 2 H2O2 + ProtoporphyrinogenIX  (cytosol)
   Genes: SGB_006__k141_14768_6

5. Uroporphyrinogen I carboxy-lyase, EC 4.1.1.37
   4 H+ + UroporphyrinogenI -> 4 CO2 + CoproporphyrinogenI  (cytosol)
   Genes: SGB_006__k141_34136_1

Subsystem: heme b biosynthesis V (aerobic)